One subsystem of The Consensus Genome-Scale Metabolic Model of Yeast (hongzhonglu/digital_cell_course), a genome-scale metabolic model of Saccharomyces cerevisiae S288C: 25 reactions and 16 genes.

reaction | equation | compartment | EC | gene rule | PMID
adenosylmethionine decarboxylase | H+ + S-adenosyl-L-methionine → carbon dioxide + S-adenosylmethioninamine | cytoplasm | 4.1.1.50 | SPE2 [YOL052C] | 3087344
spermidine synthase | putrescine + S-adenosylmethioninamine → 5'-S-methyl-5'-thioadenosine + H+ + spermidine | cytoplasm | 2.5.1.16 | SPE3 [YPR069C] | -
deoxyhypusine synthase, cytosolic/mitochondrial | H2O [cytoplasm] + spermidine [cytoplasm] + ubiquinone-6 [mitochondrion] → 4-aminobutanal [cytoplasm] + trimethylenediamine [cytoplasm] + ubiquinol-6 [mitochondrion] | several | 2.5.1.46 | DYS1 [YHR068W] | -
4-Aminobutyraldehyde:NAD+ oxidoreductase | 4-aminobutanal + H2O + NADP(+) ⇌ gamma-aminobutyrate + 2 H+ + NADPH | cytoplasm | 1.2.1.3 | HFD1 [YMR110C] | -
4-aminobutanal:NAD+ 1-oxidoreductase; 4-aminobutyraldehyde:NAD+ oxidoreductase | 4-aminobutanal + H2O + NAD → gamma-aminobutyrate + 2 H+ + NADH | cytoplasm | 1.2.1.3 | HFD1 [YMR110C] | -
spermine synthase | S-adenosylmethioninamine + spermidine → 5'-S-methyl-5'-thioadenosine + H+ + spermine | cytoplasm | 2.5.1.22 | SPE4 [YLR146C] | -
poylamine oxidase | H2O + oxygen + spermine → 3-aminopropanal + hydrogen peroxide + spermidine | cytoplasm | 1.5.3.17 | FMS1 [YMR020W] | 12670477
spermidine acetyltransferase | acetyl-CoA + spermidine → coenzyme A + H+ + N(1)-acetylspermidine | cytoplasm | - | - | -
diamine transaminase | acetyl-CoA + spermine → coenzyme A + H+ + N(1)-acetylspermine | cytoplasm | - | PAA1 [YDR071C] | -
amidase | 4-guanidinobutanamide + H2O → 4-guanidinobutanoic acid + ammonium | cytoplasm | 6.3.5.7 | AMD2 [YDR242W] or HER2 [YMR293C] | -
Aminobutyraldehyde dehydrogenase | 4-aminobutanal + H2O + NAD → gamma-aminobutyrate + 2 H+ + NADH | mitochondrion | 1.2.1.5 | ALD4 [YOR374W] | -
L-erythro-4-hydroxyglutamate:2-oxoglutarate aminotransferase | 2-oxoglutarate + erythro-4-hydroxy-L-glutamic acid → 4-hydroxy-2-oxoglutarate + L-glutamate | cytoplasm | 2.6.1.1 | AAT2 [YLR027C] | -
glutamate 5-kinase | ATP + L-glutamate → ADP + L-gamma-glutamyl phosphate | cytoplasm | 2.7.2.11 | PRO1 [YDR300C] | -
glutamate-5-semialdehyde dehydrogenase | H+ + L-gamma-glutamyl phosphate + NADPH → L-glutamic 5-semialdehyde + NADP(+) + phosphate | cytoplasm | 1.2.1.41 | PRO2 [YOR323C] | -
L-glutamate 5-semialdehyde dehydratase | L-glutamic 5-semialdehyde ⇌ 1-pyrroline-5-carboxylate + H+ + H2O | cytoplasm | - | - | -
pyrroline-5-carboxylate reductase | 1-pyrroline-5-carboxylate + 2 H+ + NADPH → L-proline + NADP(+) | cytoplasm | 1.5.1.2 | PRO3 [YER023W] | -
L-erythro-4-hydroxyglutamate:2-oxoglutarate aminotransferase | 2-oxoglutarate + erythro-4-hydroxy-L-glutamic acid → 4-hydroxy-2-oxoglutarate + L-glutamate | peroxisome | 2.6.1.1 | AAT2 [YLR027C] | -
ornithine decarboxylase | H+ + ornithine → carbon dioxide + putrescine | cytoplasm | 4.1.1.17 | SPE1 [YKL184W] | -
ornithine transaminase | 2-oxoglutarate + ornithine → L-glutamate + L-glutamic 5-semialdehyde | cytoplasm | 2.6.1.13 | CAR2 [YLR438W] | -
L-1-pyrroline-3-hydroxy-5-carboxylate spontaneous conversion to L-4-hydroxyglutamate semialdehyde | 1-pyrroline-3-hydroxy-5-carboxylic acid + H+ + H2O → L-4-hydroxyglutamic semialdehyde | mitochondrion | - | - | -
N4-Acetylaminobutanal:NAD+ oxidoreductase | H2O + NAD + N4-Acetylaminobutanal ⇌ 2 H+ + NADH + 4-Acetamidobutanoate | cytoplasm | 1.2.1.3 | HFD1 [YMR110C] | -
R07420 | N-phosphocreatine → phosphate + creatinine | cytoplasm | - | - | -
ATP:L-arginine Nomega-phosphotransferase | ADP + H+ + N(omega)-phospho-L-arginine ⇌ ATP + L-arginine | cytoplasm | 2.7.3.3 | - | -
L-hydroxyproline reductase (NADP) | 1-pyrroline-3-hydroxy-5-carboxylic acid + 2 H+ + NADPH → NADP(+) + trans-4-hydroxy-L-proline | cytoplasm | 1.5.1.2 | PRO3 [YER023W] | -
trans-4-hydroxy-L-proline dehydrogenase | NAD + trans-4-hydroxy-L-proline ⇌ 1-pyrroline-3-hydroxy-5-carboxylic acid + 2 H+ + NADH | cytoplasm | 1.5.1.2 | PRO3 [YER023W] | -

Genes: SPE2, AMD2, HER2, ALD4, DYS1, PRO1, PRO2, AAT2, PRO3, SPE1, CAR2, FMS1, SPE3, SPE4, PAA1, HFD1

Subsystem: Arginine and proline metabolism